One subsystem of ccme_p (ZOROLOLO/Chroococcidiopsis_GEM), a genome-scale metabolic model of an organism or community that the file does not name: 3 reactions and 3 genes.

1. S-Adenosyl-L-methionine:8-amino-7-oxononanoate aminotransferase, EC 2.6.1.62
   S-Adenosyl-L-methionine + 8-Amino-7-oxononanoate <-> 7-8-Diaminononanoate + S-Adenosyl-4-methylthio-2-oxobutanoate  (cytosol)
   Genes: NZ_CP083761_1_3783

2. 7,8-Diaminononanoate:carbon-dioxide cyclo-ligase, EC 6.3.3.3
   CO2 + ATP + 7-8-Diaminononanoate -> Phosphate + 3 H+ + ADP + Dethiobiotin  (cytosol)
   Genes: NZ_CP083761_1_3023

3. Dethiobiotin:sulfur sulfurtransferase, EC 2.8.1.6
   2 S-Adenosyl-L-methionine + Dethiobiotin + 2 Reducedferredoxin + S -> 2 L-Methionine + 2 Oxidizedferredoxin + BIOT + 2 5'-Deoxyadenosine  (cytosol)
   Genes: NZ_CP083761_1_3782

Genes: NZ_CP083761_1_3023, NZ_CP083761_1_3783, NZ_CP083761_1_3782

Subsystem: biotin biosynthesis from 8-amino-7-oxononanoate I